SRR9220304.asm1 (Gibbons-Lab/2021_microbiome_course_data): Glycerophospholipid metabolism
Organism: an organism or community that the file does not name
95 reactions and 10 genes.
The model file names no subsystems; reactions are grouped by the subsystem or pathway that their identifiers have in BiGG, VMH, KEGG or MetaCyc, so a group may be only a fragment of its pathway.

- 2-Acyl-sn-glycero-3-phosphoethanolamine (n-C14:0) + ATP + Tetradecanoate (n-C14:0) => AMP + Phosphatidylethanolamine (ditetradecanoyl, n-C14:0) + Diphosphate in the cytosol. 2-acyl-glycerophospho-ethanolamine acyltransferase (n-C14:0), encoded by k141_46_162. MetaNetX MNXR94758.
- 2-Acyl-sn-glycero-3-phosphoethanolamine (n-C16:0) + ATP + Hexadecanoate (n-C16:0) => AMP + Phosphatidylethanolamine (dihexadecanoyl, n-C16:0) + Diphosphate in the cytosol. 2-acyl-glycerophospho-ethanolamine acyltransferase (n-C16:0) (EC 2.3.1.40), encoded by k141_46_162. MetaNetX MNXR94760.
- 2-Acyl-sn-glycero-3-phosphoethanolamine (n-C18:0) + ATP + Octadecanoate (n-C18:0) => AMP + Phosphatidylethanolamine (dioctadecanoyl, n-C18:0) + Diphosphate in the cytosol. 2-acyl-glycerophospho-ethanolamine acyltransferase (n-C18:0) (EC 2.3.1.40), encoded by k141_46_162. MetaNetX MNXR94762.
- 2-Acyl-sn-glycero-3-phosphoethanolamine (n-C18:1) + ATP + Octadecenoate (n-C18:1) => AMP + Phosphatidylethanolamine (dioctadec-11-enoyl, n-C18:1) + Diphosphate in the cytosol. 2-acyl-glycerophospho-ethanolamine acyltransferase (n-C18:1), encoded by k141_46_162. MetaNetX MNXR94763.
- 2-Acyl-sn-glycero-3-phosphoglycerol (n-C14:0) + ATP + Tetradecanoate (n-C14:0) => AMP + Phosphatidylglycerol (ditetradecanoyl, n-C14:0) + Diphosphate in the cytosol. 2-acyl-glycerophospho-glycerol acyltransferase (n-C14:0), encoded by k141_46_162. MetaNetX MNXR94772.
- 2-Acyl-sn-glycero-3-phosphoglycerol (n-C16:0) + ATP + Hexadecanoate (n-C16:0) => AMP + Phosphatidylglycerol (dihexadecanoyl, n-C16:0) + Diphosphate in the cytosol. 2-acyl-glycerophospho-glycerol acyltransferase (n-C16:0), encoded by k141_46_162. MetaNetX MNXR94774.
- 2 Phosphatidylglycerol (dihexadecanoyl, n-C16:0) <=> Cardiolipin (tetrahexadecanoyl, n-C16:0) + Glycerol in the cytosol. Cardiolipin synthase (n-C16:0), no gene assigned. MetaNetX MNXR96784.
- CDP-1,2-dihexadecanoylglycerol + Phosphatidylglycerol (dihexadecanoyl, n-C16:0) <=> Cardiolipin (tetrahexadecanoyl, n-C16:0) + CMP + H+ in the cytosol. CLS, no gene assigned.
- 2-Acyl-sn-glycero-3-phosphoglycerol (n-C18:0) + ATP + Octadecanoate (n-C18:0) => AMP + Phosphatidylglycerol (dioctadecanoyl, n-C18:0) + Diphosphate in the cytosol. 2-acyl-glycerophospho-glycerol acyltransferase (n-C18:0), encoded by k141_46_162. MetaNetX MNXR94776.
- 2-Acyl-sn-glycero-3-phosphoglycerol (n-C18:1) + ATP + Octadecenoate (n-C18:1) => AMP + Phosphatidylglycerol (dioctadec-11-enoyl, n-C18:1) + Diphosphate in the cytosol. 2-acyl-glycerophospho-glycerol acyltransferase (n-C18:1), encoded by k141_46_162. MetaNetX MNXR94777.
- Dodecanoyl-ACP (n-C12:0ACP) + H+ + Phosphate => Acyl carrier protein + Dodecanoly-phosphate (n-C12:0) in the cytosol. Acyl-(acyl carrier protein):phosphate acyltransferase (C12:0), no gene assigned. MetaNetX MNXR95395.
- Dodecanoly-phosphate (n-C12:0) + H2O => Dodecanoate (n-C12:0) + 2 H+ + Phosphate in the cytosol. Acylphosphatase (C12:0), encoded by k141_24_3. MetaNetX MNXR95876.
- 2-Acyl-sn-glycero-3-phosphoethanolamine (n-C12:0) + ATP + Dodecanoate (n-C12:0) => AMP + Phosphatidylethanolamine (didodecanoyl, n-C12:0) + Diphosphate in the cytosol. 2-acyl-glycerophospho-ethanolamine acyltransferase (n-C12:0), encoded by k141_46_162. MetaNetX MNXR94757.
- 2-Acyl-sn-glycero-3-phosphoglycerol (n-C12:0) + ATP + Dodecanoate (n-C12:0) => AMP + Phosphatidylglycerol (didodecanoyl, n-C12:0) + Diphosphate in the cytosol. 2-acyl-glycerophospho-glycerol acyltransferase (n-C12:0), encoded by k141_46_162. MetaNetX MNXR94771.
- H+ + Phosphate + Cis-tetradec-7-enoyl-[acyl-carrier protein] (n-C14:1) => Acyl carrier protein + Tetradecanoyl-phosphate (n-C14:1) in the cytosol. Acyl-(acyl carrier protein):phosphate acyltransferase (C14:1), no gene assigned. MetaNetX MNXR95397.
- H2O + Tetradecanoyl-phosphate (n-C14:1) => 2 H+ + Phosphate + Tetradecenoate (n-C14:1) in the cytosol. Acylphosphatase (C14:1), encoded by k141_24_3. MetaNetX MNXR95878.
- 2-Acyl-sn-glycero-3-phosphoethanolamine (n-C14:1) + ATP + Tetradecenoate (n-C14:1) => AMP + Phosphatidylethanolamine (ditetradec-7-enoyl, n-C14:1) + Diphosphate in the cytosol. 2-acyl-glycerophospho-ethanolamine acyltransferase (n-C14:1), encoded by k141_46_162. MetaNetX MNXR94759.
- 2-Acyl-sn-glycero-3-phosphoglycerol (n-C14:1) + ATP + Tetradecenoate (n-C14:1) => AMP + Phosphatidylglycerol (ditetradec-7-enoyl, n-C14:1) + Diphosphate in the cytosol. 2-acyl-glycerophospho-glycerol acyltransferase (n-C14:1), encoded by k141_46_162. MetaNetX MNXR94773.
- H+ + Cis-hexadec-9-enoyl-[acyl-carrier protein] (n-C16:1) + Phosphate => Acyl carrier protein + Hexadecanoyl-phosphate (n-C16:1) in the cytosol. Acyl-(acyl carrier protein):phosphate acyltransferase (C16:1), no gene assigned. MetaNetX MNXR95399.
- H2O + Hexadecanoyl-phosphate (n-C16:1) => 2 H+ + Hexadecenoate (n-C16:1) + Phosphate in the cytosol. Acylphosphatase (C16:1), encoded by k141_24_3. MetaNetX MNXR95880.
- 2-Acyl-sn-glycero-3-phosphoethanolamine (n-C16:1) + ATP + Hexadecenoate (n-C16:1) => AMP + Phosphatidylethanolamine (dihexadec-9enoyl, n-C16:1) + Diphosphate in the cytosol. 2-acyl-glycerophospho-ethanolamine acyltransferase (n-C16:1), encoded by k141_46_162. MetaNetX MNXR94761.
- 2-Acyl-sn-glycero-3-phosphoglycerol (n-C16:1) + ATP + Hexadecenoate (n-C16:1) => AMP + Phosphatidylglycerol (dihexadec-9-enoyl, n-C16:1) + Diphosphate in the cytosol. 2-acyl-glycerophospho-glycerol acyltransferase (n-C16:1), encoded by k141_46_162. MetaNetX MNXR94775.
- Acetol cytosol + H+ + Nicotinamide adenine dinucleotide - reduced => (R)-Propane-1,2-diol + Nicotinamide adenine dinucleotide in the cytosol. Aldose reductase (acetol), encoded by k141_59_7. MetaNetX MNXR95790.
- 1,2-Diacyl-sn-glycerol (ditetradecanoyl, n-C14:0) + ATP => ADP + H+ + 1,2-ditetradecanoyl-sn-glycerol 3-phosphate in the cytosol. Diacylglycerol kinase (n-C14:0), no gene assigned. MetaNetX MNXR97092.
- CTP + H+ + 1,2-ditetradecanoyl-sn-glycerol 3-phosphate => CDP-1,2-ditetradecanoylglycerol + Diphosphate in the cytosol. CDP-diacylglycerol synthetase (n-C14:0) (EC 2.7.7.41), encoded by k141_7_9. MetaNetX MNXR97155.
- CDP-1,2-ditetradecanoylglycerol + Glycerol 3-phosphate => CMP + H+ + Phosphatidylglycerophosphate (ditetradecanoyl, n-C14:0) in the cytosol. Phosphatidylglycerol synthase (n-C14:0), encoded by k141_45_49 or k141_52_11. MetaNetX MNXR102590.
- 1,2-Diacyl-sn-glycerol (ditetradec-7-enoyl, n-C14:1) + ATP => ADP + H+ + 1,2-ditetradec-7-enoyl-sn-glycerol 3-phosphate in the cytosol. Diacylglycerol kinase (n-C14:1), no gene assigned. MetaNetX MNXR97093.
- CTP + H+ + 1,2-ditetradec-7-enoyl-sn-glycerol 3-phosphate => CDP-1,2-ditetradec-7-enoylglycerol + Diphosphate in the cytosol. CDP-diacylglycerol synthetase (n-C14:1) (EC 2.7.7.41), encoded by k141_7_9. MetaNetX MNXR97156.
- CDP-1,2-ditetradec-7-enoylglycerol + Glycerol 3-phosphate => CMP + H+ + Phosphatidylglycerophosphate (ditetradec-7-enoyl, n-C14:1) in the cytosol. Phosphatidylglycerol synthase (n-C14:1), encoded by k141_45_49 or k141_52_11. MetaNetX MNXR102591.
- 1,2-Diacyl-sn-glycerol (dihexadecanoyl, n-C16:0) + ATP => ADP + H+ + 1,2-dihexadecanoyl-sn-glycerol 3-phosphate in the cytosol. Diacylglycerol kinase (n-C16:0) (EC 2.7.1.107), encoded by k141_41_41. MetaNetX MNXR97094.
- CTP + H+ + 1,2-dihexadecanoyl-sn-glycerol 3-phosphate => CDP-1,2-dihexadecanoylglycerol + Diphosphate in the cytosol. CDP-diacylglycerol synthetase (n-C16:0) (EC 2.7.7.41), encoded by k141_7_9. MetaNetX MNXR97157.
- CDP-1,2-dihexadecanoylglycerol + Myo-Inositol => CMP + H+ + Phosphatidyl 1D myo inositol in the cytosol. CDPPT160, no gene assigned. MetaNetX MNXR96560.
- CDP-1,2-dihexadecanoylglycerol + Glycerol 3-phosphate => CMP + H+ + Phosphatidylglycerophosphate (dihexadecanoyl, n-C16:0) in the cytosol. Phosphatidylglycerol synthase (n-C16:0) (EC 2.7.8.5), encoded by k141_45_49 or k141_52_11. MetaNetX MNXR102592.
- 1,2-Diacyl-sn-glycerol (dihexadec-9-enoyl, n-C16:1) + ATP => ADP + H+ + 1,2-dihexadec-9-enoyl-sn-glycerol 3-phosphate in the cytosol. Diacylglycerol kinase (n-C16:1), no gene assigned. MetaNetX MNXR97097.
- CTP + H+ + 1,2-dihexadec-9-enoyl-sn-glycerol 3-phosphate => CDP-1,2-dihexadec-9-enoylglycerol + Diphosphate in the cytosol. CDP-diacylglycerol synthetase (n-C16:1) (EC 2.7.7.41), encoded by k141_7_9. MetaNetX MNXR97159.
- CDP-1,2-dihexadec-9-enoylglycerol + Glycerol 3-phosphate => CMP + H+ + Phosphatidylglycerophosphate (dihexadec-9-enoyl, n-C16:1) in the cytosol. Phosphatidylglycerol synthase (n-C16:1) (EC 2.7.8.5), encoded by k141_45_49 or k141_52_11. MetaNetX MNXR102594.
- 1,2-Diacyl-sn-glycerol (dioctadecanoyl, n-C18:0) + ATP => ADP + H+ + 1,2-dioctadecanoyl-sn-glycerol 3-phosphate in the cytosol. Diacylglycerol kinase (n-C18:0), no gene assigned. MetaNetX MNXR97098.
- CTP + H+ + 1,2-dioctadecanoyl-sn-glycerol 3-phosphate => CDP-1,2-dioctadecanoylglycerol + Diphosphate in the cytosol. CDP-diacylglycerol synthetase (n-C18:0) (EC 2.7.7.41), encoded by k141_7_9. MetaNetX MNXR97160.
- CDP-1,2-dioctadecanoylglycerol + Glycerol 3-phosphate => CMP + H+ + Phosphatidylglycerophosphate (dioctadecanoyl, n-C18:0) in the cytosol. Phosphatidylglycerol synthase (n-C18:0) (EC 2.7.8.5), encoded by k141_45_49 or k141_52_11. MetaNetX MNXR102595.
- 1,2-Diacyl-sn-glycerol (dioctadec-11-enoyl, n-C18:1) + ATP => ADP + H+ + 1,2-dioctadec-11-enoyl-sn-glycerol 3-phosphate in the cytosol. Diacylglycerol kinase (n-C18:1), no gene assigned. MetaNetX MNXR97100.
- CTP + H+ + 1,2-dioctadec-11-enoyl-sn-glycerol 3-phosphate => CDP-1,2-dioctadec-11-enoylglycerol + Diphosphate in the cytosol. CDP-diacylglycerol synthetase (n-C18:1) (EC 2.7.7.41), encoded by k141_7_9. MetaNetX MNXR97161.
- CDP-1,2-dioctadec-11-enoylglycerol + Glycerol 3-phosphate => CMP + H+ + Phosphatidylglycerophosphate (dioctadec-11-enoyl, n-C18:1) in the cytosol. Phosphatidylglycerol synthase (n-C18:1) (EC 2.7.8.5), encoded by k141_45_49 or k141_52_11. MetaNetX MNXR102596.
- Dihydroxyacetone phosphate + H+ + Nicotinamide adenine dinucleotide - reduced <=> Glycerol 3-phosphate + Nicotinamide adenine dinucleotide in the cytosol. Glycerol 3 phosphate dehydrogenase  NAD (EC 1.1.1.8, 1.1.1.94), encoded by k141_46_82. Rhea 11092, 11093; KEGG R00842; MetaNetX MNXR99876.
- Dodecanoyl-ACP (n-C12:0ACP) + Glycerol 3-phosphate => 1-dodecanoyl-sn-glycerol 3-phosphate + Acyl carrier protein in the cytosol. Glycerol-3-phosphate acyltransferase (C12:0) (EC 2.3.1.15), no gene assigned. MetaNetX MNXR99854.
- 1-dodecanoyl-sn-glycerol 3-phosphate + Dodecanoyl-ACP (n-C12:0ACP) => Acyl carrier protein + 1,2-didodecanoyl-sn-glycerol 3-phosphate in the cytosol. 1-tetradecanoyl-sn-glycerol 3-phosphate O-acyltransferase (n-C12:0) (EC 2.3.1.51), encoded by k141_45_36. MetaNetX MNXR95558.
- CTP + H+ + 1,2-didodecanoyl-sn-glycerol 3-phosphate => CDP-1,2-didodecanoylglycerol + Diphosphate in the cytosol. CDP-diacylglycerol synthetase (n-C12:0) (EC 2.7.7.41), encoded by k141_7_9. MetaNetX MNXR97154.
- CDP-1,2-didodecanoylglycerol + Glycerol 3-phosphate => CMP + H+ + Phosphatidylglycerophosphate (didodecanoyl, n-C12:0) in the cytosol. Phosphatidylglycerol synthase (n-C12:0) (EC 2.7.8.5), encoded by k141_45_49 or k141_52_11. MetaNetX MNXR102589.
- Glycerol 3-phosphate + Cis-tetradec-7-enoyl-[acyl-carrier protein] (n-C14:1) => 1-tetradec-7-enoyl-sn-glycerol 3-phosphate + Acyl carrier protein in the cytosol. Glycerol-3-phosphate acyltransferase (C14:1) (EC 2.3.1.15), no gene assigned. MetaNetX MNXR99856.
- 1-tetradec-7-enoyl-sn-glycerol 3-phosphate + Cis-tetradec-7-enoyl-[acyl-carrier protein] (n-C14:1) => Acyl carrier protein + 1,2-ditetradec-7-enoyl-sn-glycerol 3-phosphate in the cytosol. 1-tetradec-7-enoyl-sn-glycerol 3-phosphate O-acyltransferase (n-C14:1) (EC 2.3.1.51), encoded by k141_45_36. MetaNetX MNXR95560.
- Glycerol 3-phosphate + Cis-hexadec-9-enoyl-[acyl-carrier protein] (n-C16:1) => 1-hexadec-9-enoyl-sn-glycerol 3-phosphate + Acyl carrier protein in the cytosol. Glycerol-3-phosphate acyltransferase (C16:1) (EC 2.3.1.15), no gene assigned. MetaNetX MNXR99859.
- 1-hexadec-9-enoyl-sn-glycerol 3-phosphate + Cis-hexadec-9-enoyl-[acyl-carrier protein] (n-C16:1) => Acyl carrier protein + 1,2-dihexadec-9-enoyl-sn-glycerol 3-phosphate in the cytosol. 1-hexadec-7-enoyl-sn-glycerol 3-phosphate O-acyltransferase (n-C16:1) (EC 2.3.1.51), encoded by k141_45_36. MetaNetX MNXR95564.
- Sn-Glycero-3-phosphocholine + H2O => Choline + Glycerol 3-phosphate + H+ in the cytosol. Glycerophosphodiester phosphodiesterase (Glycerophosphocholine) (EC 3.1.4.2, 3.1.4.46), encoded by k141_32_13. Rhea 16061, 16062; KEGG R01030; MetaNetX MNXR100410.
- Sn-Glycero-3-phosphoethanolamine + H2O => Ethanolamine + Glycerol 3-phosphate + H+ in the cytosol. Glycerophosphodiester phosphodiesterase (Glycerophosphoethanolamine) (EC 3.1.4.2, 3.1.4.46), encoded by k141_32_13. Rhea 29319, 29320; KEGG R01470; MetaNetX MNXR100411.
- Glycerophosphoserine + H2O => Glycerol 3-phosphate + H+ + L-Serine in the cytosol. Glycerophosphodiester phosphodiesterase (Glycerophosphoserine) (EC 3.1.4.46), encoded by k141_32_13. Rhea 29875, 29876; MetaNetX MNXR100412.
- Sn-Glycero-3-phospho-1-inositol + H2O => Glycerol 3-phosphate + H+ + Myo-Inositol in the cytosol. Glycerophosphodiester phosphodiesterase (Glycerophosphoinositol) (EC 3.1.4.44), encoded by k141_32_13. Rhea 16501, 16502; KEGG R01193; MetaNetX MNXR100414.
- 2-Acyl-sn-glycero-3-phosphoglycerol (n-C14:1) + H2O => Glycerophosphoglycerol + H+ + Tetradecenoate (n-C14:1) in the cytosol. Lysophospholipase L2 (2-acylglycerophosphoglycerol, n-C14:1), no gene assigned. MetaNetX MNXR101192.
- Glycerophosphoglycerol + H2O => Glycerol 3-phosphate + Glycerol + H+ in the cytosol. Glycerophosphodiester phosphodiesterase (Glycerophosphoglycerol) (EC 3.1.4.46), encoded by k141_32_13. MetaNetX MNXR100413.
- 2-Acyl-sn-glycero-3-phosphoglycerol (n-C16:1) + H2O => Glycerophosphoglycerol + H+ + Hexadecenoate (n-C16:1) in the cytosol. Lysophospholipase L2 (2-acylglycerophosphoglycerol, n-C16:1), no gene assigned. MetaNetX MNXR101194.
- H2O + 1,2-ditetradec-7-enoyl-sn-glycerol 3-phosphate => 1,2-Diacyl-sn-glycerol (ditetradec-7-enoyl, n-C14:1) + Phosphate in the periplasm. Phosphatidate phosphatase (periplasmic, n-C14:1), no gene assigned. MetaNetX MNXR102349.
- H2O + 1,2-dihexadecanoyl-sn-glycerol 3-phosphate => 1,2-Diacyl-sn-glycerol (dihexadecanoyl, n-C16:0) + Phosphate in the periplasm. Phosphatidate phosphatase (periplasmic, n-C16:0) (EC 3.1.3.4), no gene assigned. MetaNetX MNXR102350.
- H2O + 1,2-dihexadec-9-enoyl-sn-glycerol 3-phosphate => 1,2-Diacyl-sn-glycerol (dihexadec-9-enoyl, n-C16:1) + Phosphate in the periplasm. Phosphatidate phosphatase (periplasmic, n-C16:1), no gene assigned. MetaNetX MNXR102353.
- H2O + Phosphatidylglycerophosphate (didodecanoyl, n-C12:0) => Phosphatidylglycerol (didodecanoyl, n-C12:0) + Phosphate in the periplasm. Phosphatidylglycerol phosphate phosphatase (periplasm, n-C14:0) (EC 3.1.3.27), no gene assigned. MetaNetX MNXR102560.
- H2O + Phosphatidylglycerol (didodecanoyl, n-C12:0) => 2-Acyl-sn-glycero-3-phosphoglycerol (n-C12:0) + Dodecanoate (n-C12:0) + H+ in the periplasm. Phospholipase A1 (phosphatidylglycerol, n-C12:0) (periplasm), no gene assigned. MetaNetX MNXR102981.
- H2O + Phosphatidylglycerol (didodecanoyl, n-C12:0) => 1-Acyl-sn-glycero-3-phosphoglycerol (n-C12:0) + Dodecanoate (n-C12:0) + H+ in the periplasm. Phospholipase A2 (phosphatidylglycerol, n-C12:0) (periplasm), no gene assigned. MetaNetX MNXR103003.
- 1-Acyl-sn-glycero-3-phosphoglycerol (n-C12:0) + H2O => Dodecanoate (n-C12:0) + Glycerophosphoglycerol + H+ in the periplasm. Lysophospholipase L1 (2-acylglycerophosphoglycerol, n-C12:0) (periplasm), no gene assigned. MetaNetX MNXR101155.
- H2O + Phosphatidylglycerophosphate (ditetradecanoyl, n-C14:0) => Phosphatidylglycerol (ditetradecanoyl, n-C14:0) + Phosphate in the periplasm. Phosphatidylglycerol phosphate phosphatase (periplasm, n-C14:0), no gene assigned. MetaNetX MNXR102561.
- 2 Phosphatidylglycerol (ditetradecanoyl, n-C14:0) <=> Cardiolipin (tetratetradecanoyl, n-C14:0) + Glycerol in the periplasm. Cardiolipin synthase (periplasmic, n-C14:0), no gene assigned. MetaNetX MNXR96782.
- Cardiolipin (tetratetradecanoyl, n-C14:0) + H2O => H+ + 1,2-ditetradecanoyl-sn-glycerol 3-phosphate + Phosphatidylglycerol (ditetradecanoyl, n-C14:0) in the periplasm. Cardiolipin hydrolase (periplasm, n-C14:0), no gene assigned. MetaNetX MNXR96775.
- H2O + 1,2-ditetradecanoyl-sn-glycerol 3-phosphate => 1,2-Diacyl-sn-glycerol (ditetradecanoyl, n-C14:0) + Phosphate in the periplasm. Phosphatidate phosphatase (periplasmic, n-C14:0), no gene assigned. MetaNetX MNXR102348.
- H2O + Phosphatidylglycerol (ditetradecanoyl, n-C14:0) => 2-Acyl-sn-glycero-3-phosphoglycerol (n-C14:0) + H+ + Tetradecanoate (n-C14:0) in the periplasm. Phospholipase A1 (phosphatidylglycerol, n-C14:0) (periplasm), no gene assigned. MetaNetX MNXR102982.
- 2 Phosphatidylglycerol (dioctadecanoyl, n-C18:0) <=> Cardiolipin (tetraoctadecanoyl, n-C18:0) + Glycerol in the periplasm. Cardiolipin synthase (periplasmic, n-C18:0), no gene assigned. MetaNetX MNXR96787.
- Cardiolipin (tetraoctadecanoyl, n-C18:0) + H2O => H+ + 1,2-dioctadecanoyl-sn-glycerol 3-phosphate + Phosphatidylglycerol (dioctadecanoyl, n-C18:0) in the periplasm. Cardiolipin hydrolase (periplasm, n-C18:0), no gene assigned. MetaNetX MNXR96779.
- H2O + 1,2-dioctadecanoyl-sn-glycerol 3-phosphate => 1,2-Diacyl-sn-glycerol (dioctadecanoyl, n-C18:0) + Phosphate in the periplasm. Phosphatidate phosphatase (periplasmic, n-C18:0), no gene assigned. MetaNetX MNXR102354.
- H2O + Phosphatidylglycerol (dioctadecanoyl, n-C18:0) => 2-Acyl-sn-glycero-3-phosphoglycerol (n-C18:0) + H+ + Octadecanoate (n-C18:0) in the periplasm. Phospholipase A1 (phosphatidylglycerol, n-C18:0) (periplasm), no gene assigned. MetaNetX MNXR102986.
- 2 Phosphatidylglycerol (dioctadec-11-enoyl, n-C18:1) <=> Cardiolipin (tetraoctadec-11-enoyl, n-C18:1) + Glycerol in the periplasm. Cardiolipin synthase (periplasmic, n-C18:1), no gene assigned. MetaNetX MNXR96788.
- Cardiolipin (tetraoctadec-11-enoyl, n-C18:1) + H2O => H+ + 1,2-dioctadec-11-enoyl-sn-glycerol 3-phosphate + Phosphatidylglycerol (dioctadec-11-enoyl, n-C18:1) in the periplasm. Cardiolipin hydrolase (periplasm, n-C18:1), no gene assigned. MetaNetX MNXR96780.
- H2O + 1,2-dioctadec-11-enoyl-sn-glycerol 3-phosphate => 1,2-Diacyl-sn-glycerol (dioctadec-11-enoyl, n-C18:1) + Phosphate in the periplasm. Phosphatidate phosphatase (periplasmic, n-C18:1), no gene assigned. MetaNetX MNXR102356.
- H2O + Phosphatidylglycerol (dioctadec-11-enoyl, n-C18:1) => 2-Acyl-sn-glycero-3-phosphoglycerol (n-C18:1) + H+ + Octadecenoate (n-C18:1) in the periplasm. Phospholipase A1 (phosphatidylglycerol, n-C18:1) (periplasm), no gene assigned. MetaNetX MNXR102987.
- H2O + Phosphatidylglycerophosphate (ditetradec-7-enoyl, n-C14:1) => Phosphatidylglycerol (ditetradec-7-enoyl, n-C14:1) + Phosphate in the periplasm. Phosphatidylglycerol phosphate phosphatase (periplasm, n-C14:1), no gene assigned. MetaNetX MNXR102562.
- H2O + Phosphatidylglycerol (ditetradec-7-enoyl, n-C14:1) => 2-Acyl-sn-glycero-3-phosphoglycerol (n-C14:1) + H+ + Tetradecenoate (n-C14:1) in the periplasm. Phospholipase A1 (phosphatidylglycerol, n-C14:1) (periplasm), no gene assigned. MetaNetX MNXR102983.
- H2O + Phosphatidylglycerophosphate (dihexadecanoyl, n-C16:0) => Phosphatidylglycerol (dihexadecanoyl, n-C16:0) + Phosphate in the periplasm. Phosphatidylglycerol phosphate phosphatase (periplasm, n-C16:0) (EC 3.1.3.27), no gene assigned. MetaNetX MNXR102563.
- H2O + Phosphatidylglycerol (dihexadecanoyl, n-C16:0) => 2-Acyl-sn-glycero-3-phosphoglycerol (n-C16:0) + H+ + Hexadecanoate (n-C16:0) in the periplasm. Phospholipase A1 (phosphatidylglycerol, n-C16:0) (periplasm), no gene assigned. MetaNetX MNXR102984.
- H2O + Phosphatidylglycerophosphate (dihexadec-9-enoyl, n-C16:1) => Phosphatidylglycerol (dihexadec-9-enoyl, n-C16:1) + Phosphate in the periplasm. Phosphatidylglycerol phosphate phosphatase (periplasm, n-C16:1) (EC 3.1.3.27), no gene assigned. MetaNetX MNXR102565.
- H2O + Phosphatidylglycerol (dihexadec-9-enoyl, n-C16:1) => 2-Acyl-sn-glycero-3-phosphoglycerol (n-C16:1) + H+ + Hexadecenoate (n-C16:1) in the periplasm. Phospholipase A1 (phosphatidylglycerol, n-C16:1) (periplasm), no gene assigned. MetaNetX MNXR102985.
- H2O + Phosphatidylglycerophosphate (dioctadecanoyl, n-C18:0) => Phosphatidylglycerol (dioctadecanoyl, n-C18:0) + Phosphate in the periplasm. Phosphatidylglycerol phosphate phosphatase (periplasm, n-C18:0) (EC 3.1.3.27), no gene assigned. MetaNetX MNXR102566.
- H2O + Phosphatidylglycerophosphate (dioctadec-11-enoyl, n-C18:1) => Phosphatidylglycerol (dioctadec-11-enoyl, n-C18:1) + Phosphate in the periplasm. Phosphatidylglycerol phosphate phosphatase (periplasm, n-C18:1) (EC 3.1.3.27), no gene assigned. MetaNetX MNXR102567.
- H2O + Phosphatidylethanolamine (didodecanoyl, n-C12:0) => 2-Acyl-sn-glycero-3-phosphoethanolamine (n-C12:0) + Dodecanoate (n-C12:0) + H+ in the periplasm. Phospholipase A1 (phosphatidylethanolamine, n-C12:0) (periplasm), no gene assigned. MetaNetX MNXR102974.
- H2O + Phosphatidylethanolamine (ditetradecanoyl, n-C14:0) => 2-Acyl-sn-glycero-3-phosphoethanolamine (n-C14:0) + H+ + Tetradecanoate (n-C14:0) in the periplasm. Phospholipase A1 (phosphatidylethanolamine, n-C14:0) (periplasm), no gene assigned. MetaNetX MNXR102975.
- H2O + Phosphatidylethanolamine (ditetradec-7-enoyl, n-C14:1) => 2-Acyl-sn-glycero-3-phosphoethanolamine (n-C14:1) + H+ + Tetradecenoate (n-C14:1) in the periplasm. Phospholipase A1 (phosphatidylethanolamine, n-C14:1) (periplasm), no gene assigned. MetaNetX MNXR102976.
- H2O + Phosphatidylethanolamine (dihexadecanoyl, n-C16:0) => 2-Acyl-sn-glycero-3-phosphoethanolamine (n-C16:0) + H+ + Hexadecanoate (n-C16:0) in the periplasm. Phospholipase A1 (phosphatidylethanolamine, n-C16:0) (periplasm) (EC 3.1.1.32), no gene assigned. MetaNetX MNXR102977.
- H2O + Phosphatidylethanolamine (dihexadec-9enoyl, n-C16:1) => 2-Acyl-sn-glycero-3-phosphoethanolamine (n-C16:1) + H+ + Hexadecenoate (n-C16:1) in the periplasm. Phospholipase A1 (phosphatidylethanolamine, n-C16:1) (periplasm), no gene assigned. MetaNetX MNXR102978.
- H2O + Phosphatidylethanolamine (dioctadecanoyl, n-C18:0) => 2-Acyl-sn-glycero-3-phosphoethanolamine (n-C18:0) + H+ + Octadecanoate (n-C18:0) in the periplasm. Phospholipase A1 (phosphatidylethanolamine, n-C18:0) (periplasm) (EC 3.1.1.32), no gene assigned. MetaNetX MNXR102979.
- H2O + Phosphatidylethanolamine (dioctadec-11-enoyl, n-C18:1) => 2-Acyl-sn-glycero-3-phosphoethanolamine (n-C18:1) + H+ + Octadecenoate (n-C18:1) in the periplasm. Phospholipase A1 (phosphatidylethanolamine, n-C18:1) (periplasm), no gene assigned. MetaNetX MNXR102980.
- H2O + 1,2-didodecanoyl-sn-glycerol 3-phosphate => 1-dodecanoyl-sn-glycerol 3-phosphate + Dodecanoate (n-C12:0) + H+ in the periplasm. Phospholipase A2 (phosphatidate, n-C12:0) (periplasm) (EC 3.1.1.4), no gene assigned. MetaNetX MNXR102989.
- 1-dodecanoyl-sn-glycerol 3-phosphate + H2O => Dodecanoate (n-C12:0) + Glycerol 3-phosphate + H+ in the periplasm. Lysophospholipase L1 (2-acylglycerophosphotidate, n-C12:0) (periplasm) (EC 3.1.1.5), no gene assigned. MetaNetX MNXR101141.